De Novo Triacylglycerol Biosynthesis TG(18:0/15:0/16:1(9Z)) (SMP0152184, PW153853)

Organism: Bos taurus
Category: Metabolite Pathway / Metabolic
Propagated by homology from SMP0018268

Reactions among these elements
1. Dihydroxyacetone phosphate + NADH => Glycerol 3-phosphate + NAD; catalyst: Glycerol-3-phosphate dehydrogenase [NAD(+)], cytoplasmic (GPD1)
2. Stearoyl-CoA + Glycerol 3-phosphate => Coenzyme A + LysoPA(18:0/0:0); catalyst: Glycerol-3-phosphate acyltransferase (GNPAT), glycerol-3-phosphate acyltransferase
3. LysoPA(18:0/0:0) + Pentadecanoyl-CoA => Coenzyme A + PA(18:0/15:0); catalyst: 1-Acyl-sn-glycerol-3-phosphate acyltransferase
4. PA(18:0/15:0) + Water => DG(18:0/15:0/0:0) + Phosphate; catalyst: Phosphatidate phosphatase
5. DG(18:0/15:0/0:0) + Palmitoleyl-CoA => TG(18:0/15:0/16:1(9Z)) + Coenzyme A; catalyst: Diacylglycerol O-acyltransferase

Proteins
Glycerol-3-phosphate dehydrogenase [NAD(+)], cytoplasmic (GPD1, Q5EA88)

Metabolites
Coenzyme A; DG(18:0/15:0/0:0); Dihydroxyacetone phosphate; Glycerol 3-phosphate; Hydrogen Ion; LysoPA(18:0/0:0); NAD; NADH; PA(18:0/15:0); Palmitoleyl-CoA; Pentadecanoyl-CoA; Phosphate; Stearoyl-CoA; TG(18:0/15:0/16:1(9Z)); Water

Summary
A triglyceride (TG, triacylglycerol, TAG, or triacylglyceride) is an ester derived from glycerol and three fatty acids. Triglycerides are the main constituents of body fat in humans and other animals, as well as vegetable fat. They are also present in the blood to enable the bidirectional transference of adipose fat and blood glucose from the liver, and are a major component of human skin oils. (Wikipedia) De novo biosynthesis of triglycerides is also known as the phosphatidic acid pathway, and it is mainly associated with the liver and adipose tissue. All membrane-localized enzymes are coloured dark green in the image. First, dihydroxyacetone phosphate (or glycerone phosphate) from glycolysis is used by the cytosolic enzyme glycerol-3-phosphate dehydrogenase [NAD(+)] to synthesize sn-glycerol 3-phosphate. Second, the mitochondrial outer membrane enzyme glycerol-3-phosphate acyltransferase esterifies an acyl-group to the sn-1 position of sn-glycerol 3-phosphate to form 1-acyl-sn-glycerol 3-phosphate (lysophosphatidic acid or LPA). The next three steps are localized to the endoplasmic reticulum membrane. The enzyme 1-acyl-sn-glycerol-3-phosphate acyltransferase converts LPA into phosphatidic acid (1,2-diacyl-sn-glycerol 3-phosphate) by esterifying an acyl-group to the sn-2 position of the glycerol backbone. Next, magnesium-dependent phosphatidate phosphatase catalyzes the conversion of phosphatidic acid into diacylglycerol. Last, the enzyme diacylglycerol O-acyltransferase synthesizes triacylglycerol from diacylglycerol and a fatty acyl-CoA.

References
PMID 16305752, PMID 16276094, PMID 11860120, PMID 19393038, PMID 11827942, PMID 12077321